A KEGG organism pathway
Organism: Lysobacter antibioticus 76 (Prokaryotes > Bacteria > other Gammaproteobacteria > Lysobacter)
Genes are placed on KEGG's reference pathway by orthology. The organism may not use every step.

Genes
* LA76x_4205: 16S ribosomal RNA [K01977]
* LA76x_4621: 16S ribosomal RNA [K01977]
* LA76x_4202: 23S ribosomal RNA [K01980]
* LA76x_4618: 23S ribosomal RNA [K01980]
* LA76x_4201: 5S ribosomal RNA [K01985]
* LA76x_4617: 5S ribosomal RNA [K01985]
* rpsA (LA76x_2318): ribosomal protein S1 [K02945]
* rpsB (LA76x_1928): ribosomal protein S2 [K02967]
* rpsC (LA76x_3922): ribosomal protein S3 [K02982]
* rpsD (LA76x_3905): ribosomal protein S4 [K02986]
* rpsE (LA76x_3911): ribosomal protein S5 [K02988]
* rpsF (LA76x_2568): ribosomal protein S6 [K02990]
* rpsG (LA76x_3933): ribosomal protein S7 [K02992]
* rpsH (LA76x_3914): 30S ribosomal subunit protein S8 [K02994]
* rpsI (LA76x_1056): 30S ribosomal subunit protein S9 [K02996]
* rpsJ (LA76x_3929): ribosomal protein S10 [K02946]
* rpsK (LA76x_3906): 30S ribosomal protein S11 [K02948]
* rpsL (LA76x_3934): ribosomal protein S12 [K02950]
* rpsM (LA76x_3907): 30S ribosomal protein S13 [K02952]
* LA76x_3915: ribosomal S14p/S29e family protein [K02954]
* rpsO (LA76x_2963): ribosomal protein S15 [K02956]
* rpsP (LA76x_2014): ribosomal protein S16 [K02959]
* rpsQ (LA76x_3919): 30S ribosomal protein S17 [K02961]
* rpsR (LA76x_2569): ribosomal protein S18 [K02963]
* rpsS (LA76x_3924): ribosomal protein S19 [K02965]
* rpsT (LA76x_1986): ribosomal protein S20 [K02968]
* rpsU (LA76x_4580): ribosomal protein S21 [K02970]
* LA76x_3824: hypothetical protein [K19033]
* rplA (LA76x_3940): ribosomal protein L1 [K02863]
* rplB (LA76x_3925): ribosomal protein L2 [K02886]
* rplC (LA76x_3928): 50S ribosomal protein L3 [K02906]
* rplD (LA76x_3927): 50S ribosomal protein L4 [K02926]
* LA76x_3916: ribosomal L5 family protein [K02931]
* rplF (LA76x_3913): ribosomal protein L6 [K02933]
* rplI (LA76x_2570): ribosomal protein L9 [K02939]
* rplJ (LA76x_3939): 50S ribosomal subunit protein L10 [K02864]
* rplK (LA76x_3941): ribosomal protein L11 [K02867]
* rplL (LA76x_3937): ribosomal protein L7/L12 [K02935]
* rplM (LA76x_1055): ribosomal protein L13 [K02871]
* rplN (LA76x_3918): ribosomal protein L14 [K02874]
* rplO (LA76x_3909): ribosomal protein L15 [K02876]
* rplP (LA76x_3921): ribosomal protein L16 [K02878]
* rplQ (LA76x_3903): ribosomal protein L17 [K02879]
* rplR (LA76x_3912): ribosomal protein L18 [K02881]
* rplS (LA76x_2017): ribosomal protein L19 [K02884]
* rplT (LA76x_1747): ribosomal protein L20 [K02887]
* rplU (LA76x_1983): ribosomal protein L21 [K02888]
* rplV (LA76x_3923): ribosomal protein L22 [K02890]
* rplW (LA76x_3926): 50S ribosomal subunit protein L23 [K02892]
* rplX (LA76x_3917): ribosomal protein L24 [K02895]
* LA76x_3952: ribosomal protein L25, Ctc-form [K02897]
* rpmA (LA76x_1984): ribosomal protein L27 [K02899]
* rpmB (LA76x_0207): ribosomal protein L28 [K02902]
* rpmC (LA76x_3920): ribosomal protein L29 [K02904]
* rpmD (LA76x_3910): ribosomal protein L30 [K02907]
* rpmE (LA76x_4162): ribosomal protein L31 [K02909]
* rpmF (LA76x_3504): ribosomal protein L32 [K02911]
* rpmG (LA76x_0206): ribosomal protein L33 [K02913]
* rpmH (LA76x_5203): ribosomal protein L34 [K02914]
* rpmI (LA76x_1746): ribosomal protein L35 [K02916]
* rpmJ (LA76x_2315): ribosomal protein L36 [K02919]

Name of this pathway: Ribosome - Lysobacter antibioticus 76
KEGG pathway lab03010
Class: Genetic Information Processing > Translation
